One subsystem of E. coli iJR904 (bioasp/meneco-pp), a genome-scale metabolic model of an organism or community that the file does not name: 75 reactions.
The model file names no subsystems; reactions are grouped by the subsystem or pathway that their identifiers have in BiGG, VMH, KEGG or MetaCyc, so a group may be only a fragment of its pathway.

reaction | equation | compartment | EC | gene rule | PMID
3-hydroxyacyl-[acyl-carrier-protein] dehydratase (n-C10:0) | (R)-3-Hydroxydecanoyl-[acyl-carrier protein] → H2O + Trans-Dec-2-enoyl-[acyl-carrier protein] | cytosol | 2.3.1.-, 2.3.1.85, 2.3.1.86 | - | -
3-hydroxyacyl-[acyl-carrier-protein] dehydratase (n-C14:0) | (R)-3-Hydroxytetradecanoyl-[acyl-carrier protein] → Trans-Tetradec-2-enoyl-[acyl-carrier protein] + H2O | cytosol | 2.3.1.-, 2.3.1.85, 2.3.1.86 | - | -
Enoyl-[acyl-carrier-protein] reductase (NADPH) (n-C14:0) | H+ + Nicotinamide adenine dinucleotide phosphate - reduced + Trans-Tetradec-2-enoyl-[acyl-carrier protein] → Nicotinamide adenine dinucleotide phosphate + Myristoyl-ACP (n-C14:0ACP) | cytosol | 2.3.1.86 | - | -
3-oxoacyl-[acyl-carrier-protein] synthase (n-C16:0) | H+ + Malonyl-[acyl-carrier protein] + Myristoyl-ACP (n-C14:0ACP) → CO2 + ACP + 3-Oxohexadecanoyl-[acyl-carrier protein] | cytosol | 2.3.1.86 | - | -
3-oxoacyl-[acyl-carrier-protein] reductase (n-C16:0) | 3-Oxohexadecanoyl-[acyl-carrier protein] + H+ + Nicotinamide adenine dinucleotide phosphate - reduced ⇌ R-3-hydroxypalmitoyl-[acyl-carrier protein] + Nicotinamide adenine dinucleotide phosphate | cytosol | 1.1.1.100, 2.3.1.-, 2.3.1.85 | - | -
Acyl-[acyl-carrier-protein] synthetase (n-C14:0) | ACP + ATP C10H12N5O13P3 + Tetradecanoate (n-C14:0) → Diphosphate + Myristoyl-ACP (n-C14:0ACP) + AMP C10H12N5O7P | cytosol | 6.2.1.20 | - | -
Acyl-[acyl-carrier-protein] synthetase  (n-C14:1) | ACP + ATP C10H12N5O13P3 + Tetradecenoate (n-C14:1) → Cis-tetradec-7-enoyl-[acyl-carrier protein] (n-C14:1) + Diphosphate + AMP C10H12N5O7P | cytosol | 6.2.1.20 | - | -
3-oxoacyl-[acyl-carrier-protein] synthase (n-C16:1) | H+ + Malonyl-[acyl-carrier protein] + Cis-tetradec-7-enoyl-[acyl-carrier protein] (n-C14:1) → CO2 + 3-oxo-cis-palm-9-eoyl-[acyl-carrier protein] + ACP | cytosol | 2.3.1.41 | - | -
Acyl-[acyl-carrier-protein] synthetase  (n-C16:1) | ACP + ATP C10H12N5O13P3 + Hexadecenoate (n-C16:1) → Cis-hexadec-9-enoyl-[acyl-carrier protein] (n-C16:1) + Diphosphate + AMP C10H12N5O7P | cytosol | - | - | -
3-oxoacyl-[acyl-carrier-protein] synthase (n-C18:1) | H+ + Cis-hexadec-9-enoyl-[acyl-carrier protein] (n-C16:1) + Malonyl-[acyl-carrier protein] → CO2 + 3-oxo-cis-vacc-11-enoyl-[acyl-carrier protein] + ACP | cytosol | 2.3.1.179 | - | -
Acyl-[acyl-carrier-protein] synthetase  (n-C18:1) | ACP + ATP C10H12N5O13P3 + Octadecenoate (n-C18:1) → Cis-octadec-11-enoyl-[acyl-carrier protein] (n-C18:1) + Diphosphate + AMP C10H12N5O7P | cytosol | - | - | -
Acyl-[acyl-carrier-protein] synthetase  (n-C12:0) | ACP + ATP C10H12N5O13P3 + Dodecanoate (n-C12:0) → Dodecanoyl-ACP (n-C12:0ACP) + Diphosphate + AMP C10H12N5O7P | cytosol | 6.2.1. | - | -
3-oxoacyl-[acyl-carrier-protein] synthase (n-C14:0) | Dodecanoyl-ACP (n-C12:0ACP) + H+ + Malonyl-[acyl-carrier protein] → CO2 + ACP + 3-Oxotetradecanoyl-[acyl-carrier protein] | cytosol | 2.3.1.86 | - | -
Acyl-[acyl-carrier-protein] synthetase  (n-C10:0) | ACP + ATP C10H12N5O13P3 + Decanoate (n-C10:0) → Decanoyl-ACP (n-C10:0ACP) + Diphosphate + AMP C10H12N5O7P | cytosol | 6.2.1.20 | - | -
3-oxoacyl-[acyl-carrier-protein] synthase (n-C12:0) | Decanoyl-ACP (n-C10:0ACP) + H+ + Malonyl-[acyl-carrier protein] → CO2 + ACP + 3-Oxododecanoyl-[acyl-carrier protein] | cytosol | 2.3.1.86 | - | -
3-oxoacyl-[acyl-carrier-protein] reductase (n-C12:0) | 3-Oxododecanoyl-[acyl-carrier protein] + H+ + Nicotinamide adenine dinucleotide phosphate - reduced ⇌ Nicotinamide adenine dinucleotide phosphate + (R)-3-Hydroxydodecanoyl-[acyl-carrier protein] | cytosol | 1.1.1.100, 2.3.1.-, 2.3.1.85 | - | -
Acyl-[acyl-carrier-protein] synthetase  (n-C8:0) | ACP + ATP C10H12N5O13P3 + Octanoate (n-C8:0) → Octanoyl-ACP (n-C8:0ACP) + Diphosphate + AMP C10H12N5O7P | cytosol | 6.2.1. | - | -
Fatty-acyl-ACP hydrolase | H2O + Octanoyl-ACP (n-C8:0ACP) → H+ + ACP + Octanoate (n-C8:0) | cytosol | 3.1.2.21 | - | -
Fatty-acyl-ACP hydrolase | Dodecanoyl-ACP (n-C12:0ACP) + H2O → Dodecanoate (n-C12:0) + H+ + ACP | cytosol | 3.1.2.21 | - | -
Fatty-acyl-ACP hydrolase | H2O + Cis-hexadec-9-enoyl-[acyl-carrier protein] (n-C16:1) → H+ + Hexadecenoate (n-C16:1) + ACP | cytosol | 3.1.2.14 | - | -
Fatty-acyl-ACP hydrolase | H2O + Cis-tetradec-7-enoyl-[acyl-carrier protein] (n-C14:1) → H+ + ACP + Tetradecenoate (n-C14:1) | cytosol | 3.1.2.14 | - | -
3-hydroxyacyl-[acyl-carrier-protein] dehydratase (n-C18:0) | (R)-3-Hydroxyoctadecanoyl-[acyl-carrier protein] → Trans-octadec-2-enoyl-[acyl-carrier protein] + H2O | cytosol | 2.3.1.-, 4.2.1.-, 4.2.1.61 | - | -
Enoyl-[acyl-carrier-protein] reductase (NADH) (n-C18:0) | H+ + Nicotinamide adenine dinucleotide - reduced + Trans-octadec-2-enoyl-[acyl-carrier protein] → Nicotinamide adenine dinucleotide + Octadecanoyl-ACP (n-C18:0ACP) | cytosol | 1.3.1.9 | - | -
3-hydroxyacyl-[acyl-carrier-protein] dehydratase (n-C18:1) | (R)-3-hydroxy-cis-vacc-11-enoyl-[acyl-carrier protein] → H2O + Trans-3-cis-11-vacceoyl-[acyl-carrier protein] | cytosol | 4.2.1.61 | - | -
Enoyl-[acyl-carrier-protein] reductase (NADH) (n-C18:1) | H+ + Nicotinamide adenine dinucleotide - reduced + Trans-3-cis-11-vacceoyl-[acyl-carrier protein] → Cis-octadec-11-enoyl-[acyl-carrier protein] (n-C18:1) + Nicotinamide adenine dinucleotide | cytosol | 1.3.1.9 | - | -
3-oxoacyl-[acyl-carrier-protein] reductase (n-C12:1) | 3-oxo-cis-dodec-5-enoyl-[acyl-carrier protein] + H+ + Nicotinamide adenine dinucleotide phosphate - reduced → Nicotinamide adenine dinucleotide phosphate + (R)-3-hydroxy-cis-dodec-5-enoyl-[acyl-carrier protein] | cytosol | 1.1.1.100 | - | -
3-hydroxyacyl-[acyl-carrier-protein] dehydratase (n-C12:1) | (R)-3-hydroxy-cis-dodec-5-enoyl-[acyl-carrier protein] → Trans-3-cis-5-dodecenoyl-[acyl-carrier protein] + H2O | cytosol | 4.2.1.61 | - | -
Enoyl-[acyl-carrier-protein] reductase (NADH) (n-C12:1) | H+ + Nicotinamide adenine dinucleotide - reduced + Trans-3-cis-5-dodecenoyl-[acyl-carrier protein] → Cis-dodec-5-enoyl-[acyl-carrier protein] (n-C12:1) + Nicotinamide adenine dinucleotide | cytosol | 1.3.1.9 | - | -
3-oxoacyl-[acyl-carrier-protein] reductase (n-C14:1) | 3-oxo-cis-myristol-7-eoyl-[acyl-carrier protein] + H+ + Nicotinamide adenine dinucleotide phosphate - reduced → Nicotinamide adenine dinucleotide phosphate + (R)-3-hydroxy-cis-myristol-7-eoyl-[acyl-carrier protein] | cytosol | 1.1.1.100 | - | -
3-hydroxyacyl-[acyl-carrier-protein] dehydratase (n-C14:1) | (R)-3-hydroxy-cis-myristol-7-eoyl-[acyl-carrier protein] → H2O + Trans-3-cis-7-myristoleoyl-[acyl-carrier protein] | cytosol | 4.2.1.61 | - | -
Enoyl-[acyl-carrier-protein] reductase (NADH) (n-C14:1) | H+ + Nicotinamide adenine dinucleotide - reduced + Trans-3-cis-7-myristoleoyl-[acyl-carrier protein] → Cis-tetradec-7-enoyl-[acyl-carrier protein] (n-C14:1) + Nicotinamide adenine dinucleotide | cytosol | 1.3.1.9 | - | -
Enoyl-[acyl-carrier-protein] reductase (NADPH) (n-C14:1) | H+ + Nicotinamide adenine dinucleotide phosphate - reduced + Trans-3-cis-7-myristoleoyl-[acyl-carrier protein] → Nicotinamide adenine dinucleotide phosphate + Cis-tetradec-7-enoyl-[acyl-carrier protein] (n-C14:1) | cytosol | 1.3.1.10 | - | -
3-oxoacyl-[acyl-carrier-protein] reductase (n-C4:0) | Acetoacetyl-ACP + H+ + Nicotinamide adenine dinucleotide phosphate - reduced ⇌ Nicotinamide adenine dinucleotide phosphate + (3R)-3-Hydroxyacyl-[acyl-carrier protein] | cytosol | 1.1.1.100 | - | -
3-hydroxyacyl-[acyl-carrier-protein] dehydratase (n-C4:0) | (3R)-3-Hydroxyacyl-[acyl-carrier protein] → H2O + But-2-enoyl-[acyl-carrier protein] | cytosol | 4.2.1.58 | - | -
Enoyl-[acyl-carrier-protein] reductase (NADH) (n-C4:0) | But-2-enoyl-[acyl-carrier protein] + H+ + Nicotinamide adenine dinucleotide - reduced → Butyryl-ACP (n-C4:0ACP) + Nicotinamide adenine dinucleotide | cytosol | 2.3.1.- | - | -
3-oxoacyl-[acyl-carrier-protein] synthase (n-C6:0) | Butyryl-ACP (n-C4:0ACP) + H+ + Malonyl-[acyl-carrier protein] → CO2 + ACP + 3-Oxohexanoyl-[acyl-carrier protein] | cytosol | 2.3.1.86 | - | -
3-oxoacyl-[acyl-carrier-protein] reductase (n-C6:0) | 3-Oxohexanoyl-[acyl-carrier protein] + H+ + Nicotinamide adenine dinucleotide phosphate - reduced ⇌ Nicotinamide adenine dinucleotide phosphate + (R)-3-Hydroxyhexanoyl-[acyl-carrier protein] | cytosol | 1.1.1.100, 2.3.1.-, 2.3.1.85 | - | -
3-oxoacyl-[acyl-carrier-protein] reductase (n-C8:0) | 3-Oxooctanoyl-[acyl-carrier protein] + H+ + Nicotinamide adenine dinucleotide phosphate - reduced ⇌ Nicotinamide adenine dinucleotide phosphate + (R)-3-Hydroxyoctanoyl-[acyl-carrier protein] | cytosol | 1.1.1.100, 2.3.1.-, 2.3.1.85 | - | -
D-alanine-D-alanine ligase (reversible) | 2 ala-D + ATP C10H12N5O13P3 ⇌ ADP C10H12N5O10P2 + H+ + D-Alanyl-D-alanine + Phosphate | cytosol | 6.3.2.4 | - | -
UDP-N-acetylmuramoyl-L-alanyl-D-glutamyl-meso-2,6-diaminopimeloyl-D-alanyl-D-alanine synthetase | D-Alanyl-D-alanine + ATP C10H12N5O13P3 + UDP-N-acetylmuramoyl-L-alanyl-D-gamma-glutamyl-meso-2,6-diaminopimelate → ADP C10H12N5O10P2 + H+ + Phosphate + UDP-N-acetylmuramoyl-L-alanyl-D-glutamyl-meso-2,6-diaminopimeloyl-D-alanyl-D-alanine | cytosol | 6.3.2.10 | - | -
Phospho-N-acetylmuramoyl-pentapeptide-transferase (meso-2,6-diaminopimelate) | Undecaprenyl phosphate + UDP-N-acetylmuramoyl-L-alanyl-D-glutamyl-meso-2,6-diaminopimeloyl-D-alanyl-D-alanine → Undecaprenyl-diphospho-N-acetylmuramoyl-L-alanyl-D-glutamyl-meso-2,6-diaminopimeloyl-D-alanyl-D-alanine + UMP C9H11N2O9P | cytosol | 2.7.8.13 | - | -
Enoyl-[acyl-carrier-protein] reductase (NADH) (n-C16:0) | H+ + Nicotinamide adenine dinucleotide - reduced + Trans-Hexadec-2-enoyl-[acyl-carrier protein] → Palmitoyl-ACP (n-C16:0ACP) + Nicotinamide adenine dinucleotide | cytosol | 1.3.1.9 | - | -
Enoyl-[acyl-carrier-protein] reductase (NADPH) (n-C16:0) | H+ + Nicotinamide adenine dinucleotide phosphate - reduced + Trans-Hexadec-2-enoyl-[acyl-carrier protein] → Nicotinamide adenine dinucleotide phosphate + Palmitoyl-ACP (n-C16:0ACP) | cytosol | 1.3.1.10 | - | -
Enoyl-[acyl-carrier-protein] reductase (NADH) (n-C16:1) | H+ + Nicotinamide adenine dinucleotide - reduced + Trans-3-cis-9-palmitoleoyl-[acyl-carrier protein] → Cis-hexadec-9-enoyl-[acyl-carrier protein] (n-C16:1) + Nicotinamide adenine dinucleotide | cytosol | 1.3.1.9 | - | -
Enoyl-[acyl-carrier-protein] reductase (NADPH) (n-C6:0) | H+ + Nicotinamide adenine dinucleotide phosphate - reduced + Trans-Hex-2-enoyl-[acyl-carrier protein] → Nicotinamide adenine dinucleotide phosphate + Hexanoyl-ACP (n-C6:0ACP) | cytosol | 2.3.1.86 | - | -
Fatty-acid-CoA thioesterase (decanoate) | Decanoyl-CoA (n-C10:0CoA) + H2O → H+ + Coenzyme A + Decanoate (n-C10:0) | cytosol | 3.1.2.2 | - | -
Fatty-acid-CoA thioesterase (tetradecanoate) | H2O + Tetradecanoyl-CoA (n-C14:0CoA) → H+ + Tetradecanoate (n-C14:0) + Coenzyme A | cytosol | 3.1.2.2 | - | -
Fatty-acid-CoA thioesterase (hexadecanoate) | H2O + Palmitoyl-CoA (n-C16:0CoA) → H+ + Hexadecanoate (n-C16:0) + Coenzyme A | cytosol | 3.1.2.2, 3.1.2.22 | - | -
Fatty-acid-CoA thioesterase (octanoate) | H2O + Octanoyl-CoA (n-C8:0CoA) → H+ + Octanoate (n-C8:0) + Coenzyme A | cytosol | - | - | -
Fatty-acid-CoA ligase (dodecanoate transport via vectoral Co-A coupling) | ATP C10H12N5O13P3 [cytosol] + Coenzyme A [cytosol] + Dodecanoate (n-C12:0) [periplasm] + H+ [periplasm] → H+ [cytosol] + Diphosphate [cytosol] + AMP C10H12N5O7P [cytosol] + Dodecanoyl-CoA (n-C12:0CoA) [cytosol] | several | - | - | -
Fatty-acid-CoA ligase (hexadecenoate transport via vectoral Co-A coupling) | ATP C10H12N5O13P3 [cytosol] + Coenzyme A [cytosol] + H+ [periplasm] + Hexadecenoate (n-C16:1) [periplasm] → H+ [cytosol] + Hexadecenoyl-CoA (n-C16:1CoA) [cytosol] + Diphosphate [cytosol] + AMP C10H12N5O7P [cytosol] | several | - | - | -
Fatty-acid-CoA thioesterase (hexadecenoate) | H2O + Hexadecenoyl-CoA (n-C16:1CoA) → H+ + Hexadecenoate (n-C16:1) + Coenzyme A | cytosol | - | - | -
Fatty-acid-CoA ligase (hexanoate transport via vectoral Co-A coupling) | ATP C10H12N5O13P3 [cytosol] + Coenzyme A [cytosol] + H+ [periplasm] + Hexanoate (n-C6:0) [periplasm] → H+ [cytosol] + Hexanoyl-CoA (n-C6:0CoA) [cytosol] + Diphosphate [cytosol] + AMP C10H12N5O7P [cytosol] | several | - | - | -
Glucosamine-1-phosphate N-acetyltransferase | Acetyl-CoA + D-Glucosamine 1-phosphate → H+ + N-Acetyl-D-glucosamine 1-phosphate + Coenzyme A | cytosol | 2.3.1.157, 2.3.1.4 | - | -
UDP-N-acetylglucosamine diphosphorylase | N-Acetyl-D-glucosamine 1-phosphate + H+ + UTP C9H11N2O15P3 → UDP-N-acetyl-D-glucosamine + Diphosphate | cytosol | 2.7.7.23 | - | -
UDP-N-acetylglucosamine:undecaprenylphosphate N-acetylglucosamine -1-phosphate transferase | UDP-N-acetyl-D-glucosamine + Undecaprenyl phosphate → Undecaprenyl diphospho N-acetyl-glucosamine + UMP C9H11N2O9P | cytosol | - | - | -
UDP-N-acetylglucosamine 2-epimerase | UDP-N-acetyl-D-glucosamine ⇌ UDP-N-acetyl-D-mannosamine | cytosol | 5.1.3.14 | - | -
UDP-N-acetyl-D-mannosamine oxidoreductase | H2O + 2 Nicotinamide adenine dinucleotide + UDP-N-acetyl-D-mannosamine → 3 H+ + UDP-N-acetyl-D-mannosaminouronate + 2 Nicotinamide adenine dinucleotide - reduced | cytosol | 1.1.1.336 | - | -
UDP-N-acetylglucosamine 1-carboxyvinyltransferase | Phosphoenolpyruvate + UDP-N-acetyl-D-glucosamine → UDP-N-acetyl-3-O-(1-carboxyvinyl)-D-glucosamine + Phosphate | cytosol | 2.5.1.7 | - | -
UTP-glucose-1-phosphate uridylyltransferase (irreversible) | D-Glucose 1-phosphate + H+ + UTP C9H11N2O15P3 → UDPglucose + Diphosphate | cytosol | 2.7.7.64, 2.7.7.9 | - | -
Glutamine-fructose-6-phosphate transaminase | D-Fructose 6-phosphate + gln-L → glu-L + D-Glucosamine 6-phosphate | cytosol | 2.6.1.16 | - | -
Phosphoglucosamine mutase | D-Glucosamine 1-phosphate ⇌ D-Glucosamine 6-phosphate | cytosol | 5.4.2.10 | - | -
Glutamate racemase | glu-D ⇌ glu-L | cytosol | 5.1.1.3 | - | -
DTDP-4-amino-4,6-dideoxy-D-glucose transaminase | DTDP-4-dehydro-6-deoxy-D-glucose + glu-L → 2-Oxoglutarate + DTDP-4-amino-4,6-dideoxy-D-galactose | cytosol | 2.6.1.59 | - | -
DTDP-4-amino-4,6-dideoxy-D-glucose acetyltransferase | Acetyl-CoA + DTDP-4-amino-4,6-dideoxy-D-galactose → H+ + Coenzyme A + DTDP-4-acetamido-4,6-dideoxy-D-galactose | cytosol | 2.3.1.210 | - | -
DTDPglucose 4,6-dehydratase | DTDPglucose → H2O + DTDP-4-dehydro-6-deoxy-D-glucose | cytosol | 4.2.1.46 | - | -
DTDP-4-dehydrorhamnose 3,5-epimerase | DTDP-4-dehydro-6-deoxy-D-glucose → DTDP-4-dehydro-6-deoxy-L-mannose | cytosol | 5.1.3.13 | - | -
UDP-N-acetylmuramoyl-L-alanyl-D-glutamyl-meso-2,6-diaminopimelate synthetase | Meso-2,6-Diaminoheptanedioate + ATP C10H12N5O13P3 + UDP-N-acetylmuramoyl-L-alanyl-D-glutamate → ADP C10H12N5O10P2 + H+ + UDP-N-acetylmuramoyl-L-alanyl-D-gamma-glutamyl-meso-2,6-diaminopimelate + Phosphate | cytosol | 6.3.2.13 | - | -
Undecaprenyl-diphosphatase | H2O + Undecaprenyl diphosphate → H+ + Undecaprenyl phosphate + Phosphate | cytosol | - | - | -
UDPgalactopyranose mutase | UDPgalactose → UDP-D-galacto-1,4-furanose | cytosol | 5.4.99.9 | - | -
GDP-4-dehydro-6-deoxy-D-mannose epimerase | GDP-4-dehydro-6-deoxy-D-mannose → GDP-4-oxo-L-fucose | cytosol | 5 | - | -
GDP-mannose mannosyl hydrolase | GDP-D-mannose + H2O → H+ + D-Mannose + GDP C10H12N5O11P2 | cytosol | - | - | -
GDP-mannose phyrophosphatase | GDP-D-mannose + H2O → D-Mannose 1-phosphate + 2 H+ + GMP C10H12N5O8P | cytosol | 3.6.1.-, 3.6.1.21 | - | -
Mannose-1-phosphate guanylyltransferase (GDP) | GDP C10H12N5O11P2 + H+ + D-Mannose 1-phosphate → Phosphate + GDP-D-mannose | cytosol | 2.7.7.22 | - | -
GDP-D-mannose dehydratase | GDP-D-mannose → GDP-4-dehydro-6-deoxy-D-mannose + H2O | cytosol | 4.2.1.47 | - | -

Subsystem: Cell Envelope Biosynthesis